GCA_006742065.1 (dienerlab/2026_strain_course): UDP-N-acetylmuramoyl-pentapeptide biosynthesis III (meso-diaminopimelate containing)
Organism: an organism or community that the file does not name
8 reactions and 7 genes.

1. Phosphoenolpyruvate:UDP-N-acetyl-D-glucosamine 1-carboxyvinyl-transferase (rxn00461_c0), EC 2.5.1.7
   Phosphoenolpyruvate + UDP-N-acetylglucosamine => Phosphate + UDP-N-acetylglucosamine enolpyruvate  (cytosol)
   Genes: AP019716_1_3487 or AP019716_1_425

2. UDP-N-acetylmuramate:NADP+ oxidoreductase (rxn02284_c0), EC 1.3.1.98
   H+ + NADH + UDP-N-acetylglucosamine enolpyruvate => NAD + UDP-MurNAc  (cytosol)
   Genes: AP019716_1_3300

3. UDP-N-acetylmuramate:L-alanine ligase (ADP-forming) (rxn02286_c0), EC 6.3.2.8
   ATP + L-Alanine + UDP-MurNAc => Phosphate + H+ + ADP + UDP-N-acetylmuramoyl-L-alanine  (cytosol)
   Genes: AP019716_1_94

4. UDP-N-acetylmuramate:NADP+ oxidoreductase (rxn02285_c0), EC 1.3.1.98
   H+ + NADPH + UDP-N-acetylglucosamine enolpyruvate => NADP + UDP-MurNAc  (cytosol)
   Genes: AP019716_1_3300

5. D-AlanineD-Alanine ligase (ADP-forming) (rxn00851_c0), EC 6.3.2.4
   ATP + 2 D-Alanine => Phosphate + H+ + ADP + Ala-Ala  (cytosol)
   Genes: AP019716_1_529

6. UDP-N-acetylmuramoyl-L-alanyl-D-glutamyl-L-lysine:alanyl-D-alanine ligase (ADP-forming) (rxn03140_c0), EC 6.3.2.10
   ATP + Ala-Ala + UDP-N-acetylmuramoyl-L-alanyl-D-glutamyl-L-lysine => Phosphate + H+ + ADP + UDP-N-acetylmuramoyl-L-alanyl-D-glutamyl-L-lysyl-D-alanyl-D-alanine  (cytosol)
   Genes: AP019716_1_1372

7. UDP-N-acetylmuramoyl-L-alanyl-D-glutamyl-meso-2,6-diaminoheptanedioate:D-alanyl-D-alanine ligase(ADP-forming) (rxn03164_c0), EC 6.3.2.10
   ATP + Ala-Ala + UDP-N-acetylmuramoyl-L-alanyl-D-gamma-glutamyl-meso-2-6-diaminopimelate => Phosphate + H+ + ADP + UDP-N-acetylmuramoyl-L-alanyl-D-glutamyl-6-carboxy-L-lysyl-D-alanyl- D-alanine  (cytosol)
   Genes: AP019716_1_1372

8. UDP-N-acetylmuramoyl-L-alanyl-D-glutamate:(L)-meso-2,6-diaminoheptanedioate gamma-ligase (ADP-forming) (rxn02011_c0), EC 6.3.2.13
   ATP + meso-2,6-Diaminopimelate + UDP-N-acetylmuramoyl-L-alanyl-D-glutamate => Phosphate + H+ + ADP + UDP-N-acetylmuramoyl-L-alanyl-D-gamma-glutamyl-meso-2-6-diaminopimelate  (cytosol)
   Genes: AP019716_1_1371